Path2Models BMID000000141121: Insect hormone biosynthesis
Organism: Klebsiella variicola (strain At-22)
1 reaction.
The model assigns no subsystems; reactions are grouped by the KEGG pathway of their KEGG reaction, so a group may be only a fragment of its pathway. Arrows are two-way because the pipeline did not curate directions.

1. 2-trans,6-trans-farnesol:NADP+ 1-oxidoreductase, EC 1.1.1.216
   H(+) + (2E,6E)-farnesal + NADPH ⇌ (2E,6E)-farnesol + NADP(+)  (intracellular)
   KEGG R03264